One subsystem of bin_009 (David-Lee86/min-com-choc), a genome-scale metabolic model of an organism or community that the file does not name: 3 reactions and 3 genes.

reaction | equation | compartment | EC | gene rule | PMID
Acetyl-CoA:formate C-acetyltransferase | pyruvate + CoA => formate + acetyl-CoA | cytosol | - | - | -
Acetyl-CoA:orthophosphate acetyltransferase | phosphate + acetyl-CoA => acetyl phosphate + CoA | cytosol | - | (bin_009_contig5_64368_64832_+) or (bin_009_contig5_64904_65242_+) | -
ATP:acetate phosphotransferase | ATP + acetate <=> ADP + acetyl phosphate | cytosol | - | bin_009_contig5_65282_66472_+ | -

Subsystem: pyruvate fermentation to acetate IV